# Metabolic pathways - Pseudoalteromonas marina (part 2 of 7)
KEGG pathway pmaa01100
Organism: Pseudoalteromonas marina (Prokaryotes > Bacteria > other Gammaproteobacteria > Pseudoalteromonas)
Projected from a reference pathway through KEGG orthologs, so not all of it need apply to this organism.

Valine/isoleucine biosynthesis, pyruvate => valine / 2-oxobutanoate => isoleucine (module M00019, complete in this genome)
(10) (S)-3-Methyl-2-oxopentanoic acid <=> L-Isoleucine. L-Isoleucine + 2-Oxoglutarate <=> (S)-3-Methyl-2-oxopentanoic acid + L-Glutamate (R02199, EC 2.6.1.42). Catalysed by branched-chain amino acid aminotransferase: CPA52_06855.

De novo purine biosynthesis, PRPP + glutamine => IMP (module M00048, complete in this genome)
(1) 5-Phospho-alpha-D-ribose 1-diphosphate + L-Glutamine <=> 5-Phosphoribosylamine. 5-Phosphoribosylamine + Diphosphate + L-Glutamate <=> L-Glutamine + 5-Phospho-alpha-D-ribose 1-diphosphate + H2O (R01072, EC 2.4.2.14). Catalysed by amidophosphoribosyltransferase: CPA52_04895.
(2) 5-Phosphoribosylamine <=> 5'-Phosphoribosylglycinamide. ATP + 5-Phosphoribosylamine + Glycine <=> ADP + Orthophosphate + 5'-Phosphoribosylglycinamide (R04144, EC 6.3.4.13). Catalysed by phosphoribosylamine---glycine ligase: CPA52_01870.
(3) 5'-Phosphoribosylglycinamide <=> 5'-Phosphoribosyl-N-formylglycinamide. 10-Formyltetrahydrofolate + 5'-Phosphoribosylglycinamide <=> Tetrahydrofolate + 5'-Phosphoribosyl-N-formylglycinamide (R04325, EC 2.1.2.2). Catalysed by phosphoribosylglycinamide formyltransferase 1: CPA52_05595.
(4) 5'-Phosphoribosyl-N-formylglycinamide <=> 2-(Formamido)-N1-(5'-phosphoribosyl)acetamidine. ATP + 5'-Phosphoribosyl-N-formylglycinamide + L-Glutamine + H2O <=> ADP + Orthophosphate + 2-(Formamido)-N1-(5'-phosphoribosyl)acetamidine + L-Glutamate (R04463, EC 6.3.5.3). Catalysed by phosphoribosylformylglycinamidine synthase: CPA52_03545.
(5) 2-(Formamido)-N1-(5'-phosphoribosyl)acetamidine <=> Aminoimidazole ribotide. ATP + 2-(Formamido)-N1-(5'-phosphoribosyl)acetamidine <=> ADP + Orthophosphate + Aminoimidazole ribotide (R04208, EC 6.3.3.1). Catalysed by phosphoribosylformylglycinamidine cyclo-ligase: CPA52_05600.
(6) Aminoimidazole ribotide <=> 5-Carboxyamino-1-(5-phospho-D-ribosyl)imidazole. ATP + Aminoimidazole ribotide + HCO3- <=> ADP + Orthophosphate + 5-Carboxyamino-1-(5-phospho-D-ribosyl)imidazole (R07404, EC 6.3.4.18). Catalysed by 5-(carboxyamino)imidazole ribonucleotide synthase: CPA52_08325.
(7) 5-Carboxyamino-1-(5-phospho-D-ribosyl)imidazole <=> 1-(5-Phospho-D-ribosyl)-5-amino-4-imidazolecarboxylate (R07405, EC 5.4.99.18). Catalysed by 5-(carboxyamino)imidazole ribonucleotide mutase: purE (CPA52_08330).
(8) 1-(5-Phospho-D-ribosyl)-5-amino-4-imidazolecarboxylate <=> 1-(5'-Phosphoribosyl)-5-amino-4-(N-succinocarboxamide)-imidazole. ATP + 1-(5-Phospho-D-ribosyl)-5-amino-4-imidazolecarboxylate + L-Aspartate <=> ADP + Orthophosphate + 1-(5'-Phosphoribosyl)-5-amino-4-(N-succinocarboxamide)-imidazole (R04591, EC 6.3.2.6). Catalysed by phosphoribosylaminoimidazole-succinocarboxamide synthase: CPA52_13815.
(9) 1-(5'-Phosphoribosyl)-5-amino-4-(N-succinocarboxamide)-imidazole <=> 1-(5'-Phosphoribosyl)-5-amino-4-imidazolecarboxamide. 1-(5'-Phosphoribosyl)-5-amino-4-(N-succinocarboxamide)-imidazole <=> Fumarate + 1-(5'-Phosphoribosyl)-5-amino-4-imidazolecarboxamide (R04559, EC 4.3.2.2). Catalysed by adenylosuccinate lyase: CPA52_08950.
(10) 1-(5'-Phosphoribosyl)-5-amino-4-imidazolecarboxamide <=> 1-(5'-Phosphoribosyl)-5-formamido-4-imidazolecarboxamide. 10-Formyltetrahydrofolate + 1-(5'-Phosphoribosyl)-5-amino-4-imidazolecarboxamide <=> Tetrahydrofolate + 1-(5'-Phosphoribosyl)-5-formamido-4-imidazolecarboxamide (R04560, EC 2.1.2.3). Catalysed by phosphoribosylaminoimidazolecarboxamide formyltransferase / IMP cyclohydrolase: purH (CPA52_01880).
(11) 1-(5'-Phosphoribosyl)-5-formamido-4-imidazolecarboxamide <=> IMP. IMP + H2O <=> 1-(5'-Phosphoribosyl)-5-formamido-4-imidazolecarboxamide (R01127, EC 3.5.4.10). Catalysed by phosphoribosylaminoimidazolecarboxamide formyltransferase / IMP cyclohydrolase: purH.

Lysine biosynthesis, succinyl-DAP pathway, aspartate => lysine (module M00016, complete in this genome)
(1) L-Aspartate <=> 4-Phospho-L-aspartate. ATP + L-Aspartate <=> ADP + 4-Phospho-L-aspartate (R00480, EC 2.7.2.4). Catalysed by aspartate kinase: CPA52_02850, CPA52_06420; bifunctional aspartokinase / homoserine dehydrogenase 1: CPA52_03395; bifunctional aspartokinase / homoserine dehydrogenase 2: CPA52_14370.
(2) 4-Phospho-L-aspartate <=> L-Aspartate 4-semialdehyde. L-Aspartate 4-semialdehyde + Orthophosphate + NADP+ <=> 4-Phospho-L-aspartate + NADPH + H+ (R02291, EC 1.2.1.11). Catalysed by aspartate-semialdehyde dehydrogenase: CPA52_04860.
(3) L-Aspartate 4-semialdehyde <=> (2S,4S)-4-Hydroxy-2,3,4,5-tetrahydrodipicolinate. L-Aspartate 4-semialdehyde + Pyruvate <=> (2S,4S)-4-Hydroxy-2,3,4,5-tetrahydrodipicolinate + H2O (R10147, EC 4.3.3.7). Catalysed by 4-hydroxy-tetrahydrodipicolinate synthase: CPA52_01060.
(4) (2S,4S)-4-Hydroxy-2,3,4,5-tetrahydrodipicolinate <=> 2,3,4,5-Tetrahydrodipicolinate. 2,3,4,5-Tetrahydrodipicolinate + NAD+ + H2O <=> (2S,4S)-4-Hydroxy-2,3,4,5-tetrahydrodipicolinate + NADH + H+ (R04198, EC 1.17.1.8). Catalysed by 4-hydroxy-tetrahydrodipicolinate reductase: CPA52_09665. Alternatively: 2,3,4,5-Tetrahydrodipicolinate + NADP+ + H2O <=> (2S,4S)-4-Hydroxy-2,3,4,5-tetrahydrodipicolinate + NADPH + H+ (R04199, EC 1.17.1.8). Catalysed by 4-hydroxy-tetrahydrodipicolinate reductase: CPA52_09665.
(5) 2,3,4,5-Tetrahydrodipicolinate <=> N-Succinyl-2-L-amino-6-oxoheptanedioate. Succinyl-CoA + 2,3,4,5-Tetrahydrodipicolinate + H2O <=> CoA + N-Succinyl-2-L-amino-6-oxoheptanedioate (R04365, EC 2.3.1.117). Catalysed by 2,3,4,5-tetrahydropyridine-2,6-dicarboxylate N-succinyltransferase: CPA52_01055, dapD (CPA52_05075).
(6) N-Succinyl-2-L-amino-6-oxoheptanedioate <=> N-Succinyl-LL-2,6-diaminoheptanedioate. N-Succinyl-LL-2,6-diaminoheptanedioate + 2-Oxoglutarate <=> N-Succinyl-2-L-amino-6-oxoheptanedioate + L-Glutamate (R04475, EC 2.6.1.17). Catalysed by acetylornithine/N-succinyldiaminopimelate aminotransferase: CPA52_01205.
(7) N-Succinyl-LL-2,6-diaminoheptanedioate <=> LL-2,6-Diaminoheptanedioate. N-Succinyl-LL-2,6-diaminoheptanedioate + H2O <=> Succinate + LL-2,6-Diaminoheptanedioate (R02734, EC 3.5.1.18). Catalysed by succinyl-diaminopimelate desuccinylase: CPA52_07165, CPA52_11540.
(8) LL-2,6-Diaminoheptanedioate <=> meso-2,6-Diaminoheptanedioate (R02735, EC 5.1.1.7). Catalysed by diaminopimelate epimerase: CPA52_00565.
(9) meso-2,6-Diaminoheptanedioate <=> L-Lysine. meso-2,6-Diaminoheptanedioate <=> L-Lysine + CO2 (R00451, EC 4.1.1.20). Catalysed by diaminopimelate decarboxylase: lysA (CPA52_00570), CPA52_01050.

Riboflavin biosynthesis, plants and bacteria, GTP => riboflavin/FMN/FAD (module M00125, complete in this genome)
(1) GTP <=> 2,5-Diamino-6-(5-phospho-D-ribosylamino)pyrimidin-4(3H)-one. GTP + 4 H2O <=> Formate + 2,5-Diamino-6-(5-phospho-D-ribosylamino)pyrimidin-4(3H)-one + 2 Orthophosphate (R00425, EC 3.5.4.25). Catalysed by GTP cyclohydrolase II: CPA52_02830; 3,4-dihydroxy 2-butanone 4-phosphate synthase / GTP cyclohydrolase II: ribB (CPA52_03430).
(2) 2,5-Diamino-6-(5-phospho-D-ribosylamino)pyrimidin-4(3H)-one <=> 5-Amino-6-(5'-phosphoribosylamino)uracil. 2,5-Diamino-6-(5-phospho-D-ribosylamino)pyrimidin-4(3H)-one + H2O <=> 5-Amino-6-(5'-phosphoribosylamino)uracil + Ammonia (R03459, EC 3.5.4.26). Catalysed by diaminohydroxyphosphoribosylaminopyrimidine deaminase / 5-amino-6-(5-phosphoribosylamino)uracil reductase: ribD (CPA52_03420).
(3) 5-Amino-6-(5'-phosphoribosylamino)uracil <=> 5-Amino-6-(5'-phospho-D-ribitylamino)uracil. 5-Amino-6-(5'-phospho-D-ribitylamino)uracil + NADP+ <=> 5-Amino-6-(5'-phosphoribosylamino)uracil + NADPH + H+ (R03458, EC 1.1.1.193). Catalysed by diaminohydroxyphosphoribosylaminopyrimidine deaminase / 5-amino-6-(5-phosphoribosylamino)uracil reductase: ribD.
(4) 5-Amino-6-(5'-phospho-D-ribitylamino)uracil <=> 5-Amino-6-(1-D-ribitylamino)uracil. 5-Amino-6-(5'-phospho-D-ribitylamino)uracil + H2O <=> 5-Amino-6-(1-D-ribitylamino)uracil + Orthophosphate (R07280, EC 3.1.3.104). Catalysed by FMN hydrolase / 5-amino-6-(5-phospho-D-ribitylamino)uracil phosphatase: CPA52_00550.
(5) New starting compound: D-Ribulose 5-phosphate <=> L-3,4-Dihydroxybutan-2-one 4-phosphate. D-Ribulose 5-phosphate <=> L-3,4-Dihydroxybutan-2-one 4-phosphate + Formate (R07281, EC 4.1.99.12). Catalysed by 3,4-dihydroxy 2-butanone 4-phosphate synthase / GTP cyclohydrolase II: ribB.
(6) 5-Amino-6-(1-D-ribitylamino)uracil + L-3,4-Dihydroxybutan-2-one 4-phosphate <=> 6,7-Dimethyl-8-(D-ribityl)lumazine. 5-Amino-6-(1-D-ribitylamino)uracil + L-3,4-Dihydroxybutan-2-one 4-phosphate <=> 6,7-Dimethyl-8-(D-ribityl)lumazine + 2 H2O + Orthophosphate (R04457, EC 2.5.1.78). Catalysed by 6,7-dimethyl-8-ribityllumazine synthase: CPA52_03435.
(7) 6,7-Dimethyl-8-(D-ribityl)lumazine <=> Riboflavin. 2 6,7-Dimethyl-8-(D-ribityl)lumazine <=> Riboflavin + 5-Amino-6-(1-D-ribitylamino)uracil (R00066, EC 2.5.1.9). Catalysed by riboflavin synthase: CPA52_03425, CPA52_09180.
(8) Riboflavin <=> FMN. ATP + Riboflavin <=> ADP + FMN (R00549, EC 2.7.1.26). Catalysed by riboflavin kinase / FMN adenylyltransferase: CPA52_11495.
(9) FMN <=> FAD. ATP + FMN <=> Diphosphate + FAD (R00161, EC 2.7.7.2). Catalysed by riboflavin kinase / FMN adenylyltransferase: CPA52_11495.

Leucine degradation, leucine => acetoacetate + acetyl-CoA (module M00036, complete in this genome)
(1) L-Leucine <=> 4-Methyl-2-oxopentanoate. L-Leucine + 2-Oxoglutarate <=> 4-Methyl-2-oxopentanoate + L-Glutamate (R01090, EC 2.6.1.42). Catalysed by branched-chain amino acid aminotransferase: CPA52_06855.
(2) 4-Methyl-2-oxopentanoate + Enzyme N6-(lipoyl)lysine => [Dihydrolipoyllysine-residue (2-methylpropanoyl)transferase] S-(3-methylbutanoyl)dihydrolipoyllysine. 4-Methyl-2-oxopentanoate + Thiamin diphosphate <=> 3-Methyl-1-hydroxybutyl-ThPP + CO2 (R07601, EC 1.2.4.4). Catalysed by 2-oxoisovalerate dehydrogenase E1 component subunit alpha: CPA52_08630; 2-oxoisovalerate dehydrogenase E1 component subunit beta: CPA52_08625. Then: 3-Methyl-1-hydroxybutyl-ThPP + Enzyme N6-(lipoyl)lysine <=> [Dihydrolipoyllysine-residue (2-methylpropanoyl)transferase] S-(3-methylbutanoyl)dihydrolipoyllysine + Thiamin diphosphate (R07602, EC 1.2.4.4). Catalysed by 2-oxoisovalerate dehydrogenase E1 component subunit alpha: CPA52_08630; 2-oxoisovalerate dehydrogenase E1 component subunit beta: CPA52_08625.
(3) [Dihydrolipoyllysine-residue (2-methylpropanoyl)transferase] S-(3-methylbutanoyl)dihydrolipoyllysine <=> 3-Methylbutanoyl-CoA + Enzyme N6-(dihydrolipoyl)lysine. 3-Methylbutanoyl-CoA + Enzyme N6-(dihydrolipoyl)lysine <=> CoA + [Dihydrolipoyllysine-residue (2-methylpropanoyl)transferase] S-(3-methylbutanoyl)dihydrolipoyllysine (R04097, EC 2.3.1.168). Catalysed by 2-oxoisovalerate dehydrogenase E2 component (dihydrolipoyl transacylase): CPA52_08620.
(4) Enzyme N6-(dihydrolipoyl)lysine <=> Enzyme N6-(lipoyl)lysine. Reaction R07618 (lpdA, CPA52_11905), as in step 6 of module M00009.
(5) From the product of step 3: 3-Methylbutanoyl-CoA <=> 3-Methylcrotonyl-CoA. 3-Methylbutanoyl-CoA + FAD <=> 3-Methylcrotonyl-CoA + FADH2 (R04095, EC 1.3.8.4). Catalysed by isovaleryl-CoA dehydrogenase: CPA52_07790.
(6) 3-Methylcrotonyl-CoA <=> 3-Methylglutaconyl-CoA. ATP + 3-Methylcrotonyl-CoA + HCO3- <=> ADP + Orthophosphate + 3-Methylglutaconyl-CoA (R04138, EC 6.4.1.4). Catalysed by 3-methylcrotonyl-CoA carboxylase alpha subunit: CPA52_07775; 3-methylcrotonyl-CoA carboxylase beta subunit: CPA52_07785.
(7) 3-Methylglutaconyl-CoA <=> (S)-3-Hydroxy-3-methylglutaryl-CoA. (S)-3-Hydroxy-3-methylglutaryl-CoA <=> 3-Methylglutaconyl-CoA + H2O (R02085, EC 4.2.1.18). Catalysed by methylglutaconyl-CoA hydratase: CPA52_07780.
(8) (S)-3-Hydroxy-3-methylglutaryl-CoA <=> Acetoacetate. (S)-3-Hydroxy-3-methylglutaryl-CoA <=> Acetyl-CoA + Acetoacetate (R01360, EC 4.1.3.4). Catalysed by hydroxymethylglutaryl-CoA lyase: CPA52_07770.

Ubiquinone biosynthesis, prokaryotes, chorismate (+ polyprenyl-PP) => ubiquinol (module M00117, complete in this genome)
(1) Chorismate <=> 4-Hydroxybenzoate. 4-Hydroxybenzoate + Pyruvate <=> Chorismate (R01302, EC 4.1.3.40). Catalysed by chorismate lyase: CPA52_03640.
(2) 4-Hydroxybenzoate + all-trans-Polyprenyl diphosphate <=> 4-Hydroxy-3-polyprenylbenzoate. all-trans-Polyprenyl diphosphate + 4-Hydroxybenzoate <=> 4-Hydroxy-3-polyprenylbenzoate + Diphosphate (R05000, EC 2.5.1.39). Catalysed by 4-hydroxybenzoate polyprenyltransferase: ubiA (CPA52_03645).
(3) 4-Hydroxy-3-polyprenylbenzoate <=> 2-Polyprenylphenol. 2-Polyprenylphenol + CO2 <=> 4-Hydroxy-3-polyprenylbenzoate (R04985, EC 4.1.1.98). Catalysed by 4-hydroxy-3-polyprenylbenzoate decarboxylase: CPA52_00625; flavin prenyltransferase: CPA52_03710.
(4) 2-Polyprenylphenol <=> 2-Polyprenyl-6-hydroxyphenol. 2-Polyprenylphenol + NADPH + H+ + Oxygen <=> 2-Polyprenyl-6-hydroxyphenol + NADP+ + H2O (R08768, EC 1.14.13.240). Catalysed by 2-polyprenylphenol 6-hydroxylase: CPA52_03030.
(5) 2-Polyprenyl-6-hydroxyphenol <=> 2-Polyprenyl-6-methoxyphenol. 2-Polyprenyl-6-hydroxyphenol + S-Adenosyl-L-methionine <=> 2-Polyprenyl-6-methoxyphenol + S-Adenosyl-L-homocysteine (R08769, EC 2.1.1.222). Catalysed by 2-polyprenyl-6-hydroxyphenyl methylase / 3-demethylubiquinone-9 3-methyltransferase: CPA52_07640.
(6) 2-Polyprenyl-6-methoxyphenol <=> 2-Methoxy-6-all-trans-polyprenyl-1,4-benzoquinol. 2-Polyprenyl-6-methoxyphenol + Oxygen <=> 2-Methoxy-6-all-trans-polyprenyl-1,4-benzoquinol + H2O (R12658, EC 1.14.13.-). Catalysed by 2-octaprenyl-6-methoxyphenol hydroxylase: CPA52_03025.
(7) 2-Methoxy-6-all-trans-polyprenyl-1,4-benzoquinol <=> 5-Methoxy-2-methyl-3-(all-trans-polyprenyl)benzene-1,4-diol. S-Adenosyl-L-methionine + 2-Methoxy-6-all-trans-polyprenyl-1,4-benzoquinol <=> S-Adenosyl-L-homocysteine + 5-Methoxy-2-methyl-3-(all-trans-polyprenyl)benzene-1,4-diol (R09737, EC 2.1.1.201). Catalysed by demethylmenaquinone methyltransferase / 2-methoxy-6-polyprenyl-1,4-benzoquinol methylase: CPA52_15585.
(8) 5-Methoxy-2-methyl-3-(all-trans-polyprenyl)benzene-1,4-diol <=> 3-Demethylubiquinol. 5-Methoxy-2-methyl-3-(all-trans-polyprenyl)benzene-1,4-diol + Reduced acceptor + Oxygen <=> 3-Demethylubiquinol + Acceptor + H2O (R12067, EC 1.14.99.60). Catalysed by 3-demethoxyubiquinol 3-hydroxylase: CPA52_10835.
(9) 3-Demethylubiquinol <=> Ubiquinol. S-Adenosyl-L-methionine + 3-Demethylubiquinol <=> S-Adenosyl-L-homocysteine + Ubiquinol (R12657, EC 2.1.1.64). Catalysed by 2-polyprenyl-6-hydroxyphenyl methylase / 3-demethylubiquinone-9 3-methyltransferase: CPA52_07640.

Methionine biosynthesis, aspartate => homoserine => methionine (module M00017, complete in this genome)
(1) L-Aspartate <=> 4-Phospho-L-aspartate. Reaction R00480 (CPA52_02850, CPA52_06420, CPA52_03395, CPA52_14370), as in step 1 of module M00016.
(2) 4-Phospho-L-aspartate <=> L-Aspartate 4-semialdehyde. Reaction R02291 (CPA52_04860), as in step 2 of module M00016.
(3) L-Aspartate 4-semialdehyde <=> L-Homoserine. L-Homoserine + NAD+ <=> L-Aspartate 4-semialdehyde + NADH + H+ (R01773, EC 1.1.1.3). Catalysed by bifunctional aspartokinase / homoserine dehydrogenase 1: CPA52_03395; bifunctional aspartokinase / homoserine dehydrogenase 2: CPA52_14370. Alternatively: L-Homoserine + NADP+ <=> L-Aspartate 4-semialdehyde + NADPH + H+ (R01775, EC 1.1.1.3). Catalysed by bifunctional aspartokinase / homoserine dehydrogenase 1: CPA52_03395; bifunctional aspartokinase / homoserine dehydrogenase 2: CPA52_14370.
(4) L-Homoserine <=> O-Succinyl-L-homoserine. Succinyl-CoA + L-Homoserine <=> CoA + O-Succinyl-L-homoserine (R01777, EC 2.3.1.46). Catalysed by homoserine O-succinyltransferase/O-acetyltransferase: CPA52_04115.
(5) O-Succinyl-L-homoserine <=> L-Cystathionine. O-Succinyl-L-homoserine + L-Cysteine <=> L-Cystathionine + Succinate (R03260, EC 2.5.1.48). Catalysed by cystathionine gamma-synthase: metB (CPA52_14375).
(6) From the product of step 3: L-Homoserine <=> O-Phospho-L-homoserine. ATP + L-Homoserine <=> ADP + O-Phospho-L-homoserine (R01771, EC 2.7.1.39). Catalysed by homoserine kinase: CPA52_03400.
(7) O-Phospho-L-homoserine <=> L-Cystathionine. Reaction R13363. No gene is listed for this step.
(8) L-Cystathionine <=> L-Homocysteine. L-Cystathionine + H2O <=> L-Homocysteine + Ammonia + Pyruvate (R01286, EC 4.4.1.13). Catalysed by cysteine-S-conjugate beta-lyase: CPA52_05685.
(9) L-Homocysteine <=> L-Methionine. 5-Methyltetrahydrofolate + L-Homocysteine <=> Tetrahydrofolate + L-Methionine (R00946, EC 2.1.1.13). Catalysed by 5-methyltetrahydrofolate--homocysteine methyltransferase: CPA52_04120, CPA52_04125.

Gluconeogenesis, oxaloacetate => fructose-6P (module M00003, complete in this genome)
(1) Oxaloacetate <=> Phosphoenolpyruvate. ATP + Oxaloacetate <=> ADP + Phosphoenolpyruvate + CO2 (R00341, EC 4.1.1.49). Catalysed by phosphoenolpyruvate carboxykinase (ATP): CPA52_14875.
(2) Phosphoenolpyruvate <=> 2-Phospho-D-glycerate. 2-Phospho-D-glycerate <=> Phosphoenolpyruvate + H2O (R00658, EC 4.2.1.11). Catalysed by enolase 1/2/3: CPA52_12000.
(3) 2-Phospho-D-glycerate <=> 3-Phospho-D-glycerate (R01518, EC 5.4.2.12). Catalysed by 2,3-bisphosphoglycerate-independent phosphoglycerate mutase: CPA52_01970.
(4) 3-Phospho-D-glycerate <=> 3-Phospho-D-glyceroyl phosphate. ATP + 3-Phospho-D-glycerate <=> ADP + 3-Phospho-D-glyceroyl phosphate (R01512, EC 2.7.2.3). Catalysed by phosphoglycerate kinase: pgk (CPA52_12740).
(5) 3-Phospho-D-glyceroyl phosphate <=> D-Glyceraldehyde 3-phosphate. D-Glyceraldehyde 3-phosphate + Orthophosphate + NAD+ <=> 3-Phospho-D-glyceroyl phosphate + NADH + H+ (R01061, EC 1.2.1.12). Catalysed by glyceraldehyde 3-phosphate dehydrogenase (phosphorylating): CPA52_05840, gap (CPA52_07345).
(6) D-Glyceraldehyde 3-phosphate <=> Glycerone phosphate (R01015, EC 5.3.1.1). Catalysed by triosephosphate isomerase (TIM): CPA52_04820.
(7) Glycerone phosphate + D-Glyceraldehyde 3-phosphate <=> D-Fructose 1,6-bisphosphate. D-Fructose 1,6-bisphosphate <=> Glycerone phosphate + D-Glyceraldehyde 3-phosphate (R01068, EC 4.1.2.13). Catalysed by fructose-bisphosphate aldolase, class II: CPA52_10475, CPA52_12735.
(8) D-Fructose 1,6-bisphosphate <=> D-Fructose 6-phosphate. D-Fructose 1,6-bisphosphate + H2O <=> D-Fructose 6-phosphate + Orthophosphate (R00762, EC 3.1.3.11). Catalysed by fructose-1,6-bisphosphatase I: CPA52_10470, CPA52_13765.

Siroheme biosynthesis, glutamyl-tRNA => siroheme (module M00846, complete in this genome)
(1) L-Glutamyl-tRNA(Glu) <=> (S)-4-Amino-5-oxopentanoate. L-Glutamyl-tRNA(Glu) + NADPH + H+ <=> (S)-4-Amino-5-oxopentanoate + tRNA(Glu) + NADP+ (R04109, EC 1.2.1.70). Catalysed by glutamyl-tRNA reductase: CPA52_10745.
(2) (S)-4-Amino-5-oxopentanoate <=> 5-Aminolevulinate. 5-Aminolevulinate <=> (S)-4-Amino-5-oxopentanoate (R02272, EC 5.4.3.8). Catalysed by glutamate-1-semialdehyde 2,1-aminomutase: hemL (CPA52_03960).
(3) 5-Aminolevulinate <=> Porphobilinogen. 2 5-Aminolevulinate <=> Porphobilinogen + 2 H2O (R00036, EC 4.2.1.24). Catalysed by porphobilinogen synthase: CPA52_15630.
(4) Porphobilinogen <=> Hydroxymethylbilane. 4 Porphobilinogen + H2O <=> Hydroxymethylbilane + 4 Ammonia (R00084, EC 2.5.1.61). Catalysed by hydroxymethylbilane synthase: CPA52_00595.
(5) Hydroxymethylbilane <=> Uroporphyrinogen III. Hydroxymethylbilane <=> Uroporphyrinogen III + H2O (R03165, EC 4.2.1.75). Catalysed by uroporphyrinogen III methyltransferase / synthase: CPA52_00600.
(6) Uroporphyrinogen III <=> Precorrin 2. 2 S-Adenosyl-L-methionine + Uroporphyrinogen III <=> 2 S-Adenosyl-L-homocysteine + Precorrin 2 (R03194, EC 2.1.1.107). Catalysed by uroporphyrin-III C-methyltransferase / precorrin-2 dehydrogenase / sirohydrochlorin ferrochelatase: cobA (CPA52_01305); uroporphyrin-III C-methyltransferase: cobA (CPA52_09385); uroporphyrinogen III methyltransferase / synthase: CPA52_00600.
(7) Precorrin 2 <=> Sirohydrochlorin. Precorrin 2 + NAD+ <=> Sirohydrochlorin + NADH + H+ (R03947, EC 1.3.1.76). Catalysed by uroporphyrin-III C-methyltransferase / precorrin-2 dehydrogenase / sirohydrochlorin ferrochelatase: cobA.
(8) Sirohydrochlorin <=> Siroheme. Siroheme + 2 H+ <=> Fe2+ + Sirohydrochlorin (R02864, EC 4.99.1.4). Catalysed by uroporphyrin-III C-methyltransferase / precorrin-2 dehydrogenase / sirohydrochlorin ferrochelatase: cobA.

Methylcitrate cycle (module M00982, complete in this genome)
(1) Oxaloacetate + Propanoyl-CoA <=> 2-Methylcitrate. 2-Methylcitrate + CoA <=> Propanoyl-CoA + Oxaloacetate + H2O (R00931, EC 2.3.3.5). Catalysed by 2-methylcitrate synthase: CPA52_09505.
(2) 2-Methylcitrate <=> 2-Methyl-trans-aconitate. 2-Methylcitrate <=> 2-Methyl-trans-aconitate + H2O (R11263, EC 4.2.1.117). Catalysed by 2-methylcitrate dehydratase (2-methyl-trans-aconitate forming): acnD (CPA52_09500).
(3) 2-Methyl-trans-aconitate <=> (Z)-But-2-ene-1,2,3-tricarboxylate (R11264, EC 5.3.3.-). Catalysed by 2-methylaconitate isomerase: prpF (CPA52_09495).
(4) (Z)-But-2-ene-1,2,3-tricarboxylate <=> (2S,3R)-3-Hydroxybutane-1,2,3-tricarboxylate. (2S,3R)-3-Hydroxybutane-1,2,3-tricarboxylate <=> (Z)-But-2-ene-1,2,3-tricarboxylate + H2O (R04425, EC 4.2.1.99). Catalysed by aconitate hydratase 2 / 2-methylisocitrate dehydratase: acnB; aconitate hydratase A / 2-methylisocitrate dehydratase: acnA.
(5) (2S,3R)-3-Hydroxybutane-1,2,3-tricarboxylate <=> Succinate. (2S,3R)-3-Hydroxybutane-1,2,3-tricarboxylate <=> Pyruvate + Succinate (R00409, EC 4.1.3.30). Catalysed by methylisocitrate lyase: CPA52_09510.
(6) Succinate <=> Fumarate. Reaction R02164 (CPA52_08710, sdhB, sdhC, sdhD), as in step 8 of module M00009.
(7) Fumarate <=> (S)-Malate. Reaction R01082 (CPA52_09980, aspA), as in step 9 of module M00009.
(8) (S)-Malate <=> Oxaloacetate. Reaction R00342 (CPA52_02125), as in step 10 of module M00009.

Pyridoxal phosphate biosynthesis, erythrose-4P => pyridoxal-P (module M00124, complete in this genome)
(1) D-Erythrose 4-phosphate <=> 4-Phospho-D-erythronate. D-Erythrose 4-phosphate + NAD+ + H2O <=> 4-Phospho-D-erythronate + NADH + H+ (R01825, EC 1.2.1.72). Catalysed by D-erythrose 4-phosphate dehydrogenase: gapA (CPA52_12745).
(2) 4-Phospho-D-erythronate <=> 2-Oxo-3-hydroxy-4-phosphobutanoate. 4-Phospho-D-erythronate + NAD+ <=> 2-Oxo-3-hydroxy-4-phosphobutanoate + NADH + H+ (R04210, EC 1.1.1.290). Catalysed by erythronate-4-phosphate dehydrogenase: CPA52_04855.
(3) 2-Oxo-3-hydroxy-4-phosphobutanoate <=> O-Phospho-4-hydroxy-L-threonine. O-Phospho-4-hydroxy-L-threonine + 2-Oxoglutarate <=> 2-Oxo-3-hydroxy-4-phosphobutanoate + L-Glutamate (R05085, EC 2.6.1.52). Catalysed by phosphoserine aminotransferase: CPA52_07650.
(4) O-Phospho-4-hydroxy-L-threonine <=> 2-Amino-3-oxo-4-phosphonooxybutyrate. O-Phospho-4-hydroxy-L-threonine + NAD+ <=> 2-Amino-3-oxo-4-phosphonooxybutyrate + NADH + H+ (R05681, EC 1.1.1.262). Catalysed by 4-hydroxythreonine-4-phosphate dehydrogenase: pdxA (CPA52_02240).
(5) 2-Amino-3-oxo-4-phosphonooxybutyrate <=> 3-Amino-2-oxopropyl phosphate. 2-Amino-3-oxo-4-phosphonooxybutyrate <=> 3-Amino-2-oxopropyl phosphate + CO2 (R07406, EC 1.1.1.262). Catalysed by 4-hydroxythreonine-4-phosphate dehydrogenase: pdxA.
(6) 3-Amino-2-oxopropyl phosphate <=> Pyridoxine phosphate. 3-Amino-2-oxopropyl phosphate + 1-Deoxy-D-xylulose 5-phosphate <=> Pyridoxine phosphate + Orthophosphate + 2 H2O (R05838, EC 2.6.99.2). Catalysed by pyridoxine 5-phosphate synthase: CPA52_12030.
(7) Pyridoxine phosphate <=> Pyridoxal phosphate. Pyridoxine phosphate + Oxygen <=> Hydrogen peroxide + Pyridoxal phosphate (R00278, EC 1.4.3.5). Catalysed by pyridoxamine 5'-phosphate oxidase: pdxH (CPA52_12420).

UDP-MurNAc biosynthesis, Fru-6P => UDP-MurNAc (module M00995, complete in this genome)
(1) D-Fructose 6-phosphate <=> D-Glucosamine 6-phosphate. L-Glutamine + D-Fructose 6-phosphate <=> L-Glutamate + D-Glucosamine 6-phosphate (R00768, EC 2.6.1.16). Catalysed by glutamine---fructose-6-phosphate transaminase (isomerizing): glmS (CPA52_00160).
(2) D-Glucosamine 6-phosphate <=> alpha-D-Glucosamine 1-phosphate. alpha-D-Glucosamine 1-phosphate <=> D-Glucosamine 6-phosphate (R02060, EC 5.4.2.10). Catalysed by phosphoglucosamine mutase: CPA52_04815.
(3) alpha-D-Glucosamine 1-phosphate <=> N-Acetyl-alpha-D-glucosamine 1-phosphate. Acetyl-CoA + alpha-D-Glucosamine 1-phosphate <=> CoA + N-Acetyl-alpha-D-glucosamine 1-phosphate (R05332, EC 2.3.1.157). Catalysed by bifunctional UDP-N-acetylglucosamine pyrophosphorylase / glucosamine-1-phosphate N-acetyltransferase: glmU (CPA52_00115).
(4) N-Acetyl-alpha-D-glucosamine 1-phosphate <=> UDP-N-acetyl-alpha-D-glucosamine. UTP + N-Acetyl-alpha-D-glucosamine 1-phosphate <=> Diphosphate + UDP-N-acetyl-alpha-D-glucosamine (R00416, EC 2.7.7.23). Catalysed by bifunctional UDP-N-acetylglucosamine pyrophosphorylase / glucosamine-1-phosphate N-acetyltransferase: glmU.
(5) UDP-N-acetyl-alpha-D-glucosamine <=> UDP-N-acetyl-3-(1-carboxyvinyl)-D-glucosamine. Phosphoenolpyruvate + UDP-N-acetyl-alpha-D-glucosamine <=> UDP-N-acetyl-3-(1-carboxyvinyl)-D-glucosamine + Orthophosphate (R00660, EC 2.5.1.7). Catalysed by UDP-N-acetylglucosamine 1-carboxyvinyltransferase: murA (CPA52_13465).
(6) UDP-N-acetyl-3-(1-carboxyvinyl)-D-glucosamine <=> UDP-N-acetylmuramate. UDP-N-acetylmuramate + NAD+ <=> UDP-N-acetyl-3-(1-carboxyvinyl)-D-glucosamine + NADH + H+ (R03191, EC 1.3.1.98). Catalysed by UDP-N-acetylmuramate dehydrogenase: CPA52_15525. Alternatively: UDP-N-acetylmuramate + NADP+ <=> UDP-N-acetyl-3-(1-carboxyvinyl)-D-glucosamine + NADPH + H+ (R03192, EC 1.3.1.98). Catalysed by UDP-N-acetylmuramate dehydrogenase: CPA52_15525.

Tryptophan biosynthesis, chorismate => tryptophan (module M00023, complete in this genome)
(1) Chorismate <=> Anthranilate. Chorismate + Ammonia <=> Anthranilate + Pyruvate + H2O (R00985, EC 4.1.3.27). Catalysed by anthranilate synthase component I: CPA52_07010; anthranilate synthase component II: CPA52_01195, CPA52_07005. Alternatively: Chorismate + L-Glutamine <=> Anthranilate + Pyruvate + L-Glutamate (R00986, EC 4.1.3.27). Catalysed by anthranilate synthase component I: CPA52_07010; anthranilate synthase component II: CPA52_01195, CPA52_07005.
(2) Anthranilate <=> N-(5-Phospho-D-ribosyl)anthranilate. N-(5-Phospho-D-ribosyl)anthranilate + Diphosphate <=> Anthranilate + 5-Phospho-alpha-D-ribose 1-diphosphate (R01073, EC 2.4.2.18). Catalysed by anthranilate phosphoribosyltransferase: trpD (CPA52_07000).
(3) N-(5-Phospho-D-ribosyl)anthranilate <=> 1-(2-Carboxyphenylamino)-1-deoxy-D-ribulose 5-phosphate (R03509, EC 5.3.1.24). Catalysed by indole-3-glycerol phosphate synthase / phosphoribosylanthranilate isomerase: CPA52_06995.
(4) 1-(2-Carboxyphenylamino)-1-deoxy-D-ribulose 5-phosphate <=> Indoleglycerol phosphate. 1-(2-Carboxyphenylamino)-1-deoxy-D-ribulose 5-phosphate <=> Indoleglycerol phosphate + CO2 + H2O (R03508, EC 4.1.1.48). Catalysed by indole-3-glycerol phosphate synthase / phosphoribosylanthranilate isomerase: CPA52_06995.
(5) Indoleglycerol phosphate <=> L-Tryptophan. L-Serine + Indoleglycerol phosphate <=> L-Tryptophan + D-Glyceraldehyde 3-phosphate + H2O (R02722, EC 4.2.1.20). Catalysed by tryptophan synthase alpha chain: CPA52_06985; tryptophan synthase beta chain: trpB (CPA52_06990).

Ornithine biosynthesis, glutamate => ornithine (module M00028, complete in this genome)
(1) L-Glutamate <=> N-Acetyl-L-glutamate. Acetyl-CoA + L-Glutamate <=> CoA + N-Acetyl-L-glutamate (R00259, EC 2.3.1.1). Catalysed by argininosuccinate lyase / amino-acid N-acetyltransferase: CPA52_03765.
(2) N-Acetyl-L-glutamate <=> N-Acetyl-L-glutamate 5-phosphate. ATP + N-Acetyl-L-glutamate <=> ADP + N-Acetyl-L-glutamate 5-phosphate (R02649, EC 2.7.2.8). Catalysed by acetylglutamate kinase: argB (CPA52_03750).
(3) N-Acetyl-L-glutamate 5-phosphate <=> N-Acetyl-L-glutamate 5-semialdehyde. N-Acetyl-L-glutamate 5-semialdehyde + Orthophosphate + NADP+ <=> N-Acetyl-L-glutamate 5-phosphate + NADPH + H+ (R03443, EC 1.2.1.38). Catalysed by N-acetyl-gamma-glutamyl-phosphate reductase: CPA52_03745.
(4) N-Acetyl-L-glutamate 5-semialdehyde <=> N-Acetylornithine. N-Acetylornithine + 2-Oxoglutarate <=> N-Acetyl-L-glutamate 5-semialdehyde + L-Glutamate (R02283, EC 2.6.1.11). Catalysed by acetylornithine/N-succinyldiaminopimelate aminotransferase: CPA52_01205.
(5) N-Acetylornithine <=> L-Ornithine. N-Acetylornithine + H2O <=> Acetate + L-Ornithine (R00669, EC 3.5.1.16). Catalysed by acetylornithine deacetylase: CPA52_03740.

NAD biosynthesis, aspartate => quinolinate => NAD (module M00115, complete in this genome)
(1) L-Aspartate <=> Iminoaspartate. L-Aspartate + Oxygen <=> Iminoaspartate + Hydrogen peroxide (R00481, EC 1.4.3.16). Catalysed by L-aspartate oxidase: CPA52_12080.
(2) Iminoaspartate <=> Quinolinate. Quinolinate + 2 H2O + Orthophosphate <=> Iminoaspartate + Glycerone phosphate (R04292, EC 2.5.1.72). Catalysed by quinolinate synthase: CPA52_06035.
(3) Quinolinate <=> Nicotinate D-ribonucleotide. Nicotinate D-ribonucleotide + Diphosphate + CO2 <=> Quinolinate + 5-Phospho-alpha-D-ribose 1-diphosphate (R03348, EC 2.4.2.19). Catalysed by nicotinate-nucleotide pyrophosphorylase (carboxylating): CPA52_02060.
(4) Nicotinate D-ribonucleotide <=> Deamino-NAD+. ATP + Nicotinate D-ribonucleotide <=> Diphosphate + Deamino-NAD+ (R03005, EC 2.7.7.18). Catalysed by nicotinate-nucleotide adenylyltransferase: CPA52_10925.
(5) Deamino-NAD+ <=> NAD+. ATP + Deamino-NAD+ + Ammonia <=> AMP + Diphosphate + NAD+ (R00189, EC 6.3.1.5). Catalysed by NAD+ synthase: nadE (CPA52_00465).

Coenzyme A biosynthesis, pantothenate => CoA (module M00120, complete in this genome)
(1) Pantothenate <=> D-4'-Phosphopantothenate. ATP + Pantothenate <=> ADP + D-4'-Phosphopantothenate (R03018, EC 2.7.1.33). Catalysed by type III pantothenate kinase: CPA52_15515.
(2) D-4'-Phosphopantothenate <=> (R)-4'-Phosphopantothenoyl-L-cysteine. CTP + D-4'-Phosphopantothenate + L-Cysteine <=> CMP + Diphosphate + (R)-4'-Phosphopantothenoyl-L-cysteine (R04231, EC 6.3.2.5). Catalysed by phosphopantothenoylcysteine decarboxylase / phosphopantothenate---cysteine ligase: coaBC (CPA52_02170).
